v4.1.2 (Halion1/dFBA-Y.lipo): Galactose metabolism
Organism: Yarrowia lipolytica
13 reactions and 10 genes.

1. galactokinase (y000458), EC 2.7.1.6
   ATP + D-galactose → ADP + alpha-D-galactose 1-phosphate + H+  (cytoplasm)
   Genes: YALI0C13090g
   Note: Reaction included due to orthology and bidirectional BLAST with S. cerevisiae gene, added by getModelFromHomology

2. galactose-1-phosphate uridylyltransferase (y000459), EC 2.7.7.12
   alpha-D-galactose 1-phosphate + H+ + UTP → diphosphate + UDP-D-galactose  (cytoplasm)
   Genes: YALI0F23947g
   Note: Reaction included due to orthology and bidirectional BLAST with S. cerevisiae gene, added by getModelFromHomology

3. UDPglucose 4-epimerase (y001070), EC 5.1.3.2, 5.1.3.3
   UDP-D-glucose ⇌ UDP-D-galactose  (cytoplasm)
   Genes: YALI0E26829g
   Note: Reaction included due to orthology and bidirectional BLAST with S. cerevisiae gene, added by getModelFromHomology

4. UDPglucose--hexose-1-phosphate uridylyltransferase (y001071), EC 2.7.7.12
   alpha-D-galactose 1-phosphate + UDP-D-glucose ⇌ D-glucose 1-phosphate + UDP-D-galactose  (cytoplasm)
   Genes: YALI0F23947g
   Note: Reaction included due to orthology and bidirectional BLAST with S. cerevisiae gene, added by getModelFromHomology

5. phosphoglucomutase (y000888), EC 5.4.2.2
   D-glucose 6-phosphate ⇌ D-glucose 1-phosphate  (cytoplasm)
   Genes: YALI0E02090g
   Evidence: PMID 18042468, 8119301
   Note: Reaction included due to orthology and bidirectional BLAST with S. cerevisiae gene, added by getModelFromHomology

6. UTP-glucose-1-phosphate uridylyltransferase (y001084), EC 2.7.7.9
   D-glucose 1-phosphate + H+ + UTP ⇌ diphosphate + UDP-D-glucose  (cytoplasm)
   Genes: YALI0A02310g
   Evidence: PMID 7588797
   Note: Reaction included due to orthology and bidirectional BLAST with S. cerevisiae gene, added by getModelFromHomology

7. hexokinase (D-fructose:ATP) (y000533), EC 2.7.1.1
   ATP + D-fructose → ADP + D-fructose 6-phosphate + H+  (cytoplasm)
   Genes: YALI0B22308g
   Note: Reaction included due to bidirectional BLAST with S. cerevisiae gene, added by getModelFromHomology

8. phosphofructokinase (y000886), EC 2.7.1.11
   ATP + D-fructose 6-phosphate → ADP + D-fructose 1,6-bisphosphate + H+  (cytoplasm)
   Genes: YALI0D16357g and YALI0D16357g
   Evidence: PMID 3007939
   Note: Reaction included due to bidirectional BLAST with S. cerevisiae gene, added by getModelFromHomology

9. hexokinase (D-glucose:ATP) (y000534), EC 2.7.1.1, 2.7.1.2
   ATP + D-glucose → ADP + D-glucose 6-phosphate + H+  (cytoplasm)
   Genes: YALI0B22308g or YALI0E15488g
   Evidence: PMID 6394965
   Note: Reaction included due to bidirectional BLAST with S. cerevisiae gene, added by getModelFromHomology

10. hexokinase (D-mannose:ATP) (y000535), EC 2.7.1.1
   ATP + D-mannose → ADP + D-mannose 6-phosphate + H+  (cytoplasm)
   Genes: YALI0B22308g
   Note: Reaction included due to bidirectional BLAST with S. cerevisiae gene, added by getModelFromHomology

11. phosphofructokinase (s7p) (y000887), EC 2.7.1.11
   ATP + sedoheptulose 7-phosphate → ADP + H+ + sedoheptulose 1,7-bisphosphate  (cytoplasm)
   Genes: YALI0D16357g and YALI0D16357g
   Note: Reaction included due to bidirectional BLAST with S. cerevisiae gene, added by getModelFromHomology

12. phosphopentomutase (y000907), EC 5.4.2.2, 5.4.2.7
   alpha-D-ribose 1-phosphate ⇌ ribose-5-phosphate  (cytoplasm)
   Genes: YALI0E02090g or YALI0E02244g
   Note: Reaction included due to orthology and bidirectional BLAST with S. cerevisiae gene, added by getModelFromHomology

13. sucrose hydrolyzing enxyme (y001024), EC 3.2.1.26
   H2O + sucrose → D-fructose + D-glucose  (extracellular)
   Genes: YALI0E26719g
   Note: Reaction included due to orthology and bidirectional BLAST with S. cerevisiae gene, added by getModelFromHomology

Genes: YALI0C13090g, YALI0F23947g, YALI0B22308g, YALI0E15488g, YALI0D16357g, YALI0E02090g, YALI0E02244g, YALI0E26719g, YALI0E26829g, YALI0A02310g